A KEGG organism pathway
Organism: Thermomonas aquatica (Prokaryotes > Bacteria > other Gammaproteobacteria > Thermomonas) (part 1 of 7)
Derived from the reference map by orthology, which does not show that the pathway is active here.

Reaction sequence 1
1. Acetyl-[acyl-carrier protein] + Malonyl-[acyl-carrier protein] <=> Acetoacetyl-[acp]. Acetyl-[acyl-carrier protein] + Malonyl-[acyl-carrier protein] <=> Acetoacetyl-[acp] + CO2 + Acyl-carrier protein (R04355, EC 2.3.1.179, 2.3.1.41). Catalysed by 3-oxoacyl-[acyl-carrier-protein] synthase I: fabB (FHQ07_13725); 3-oxoacyl-[acyl-carrier-protein] synthase II: fabF (FHQ07_03115).
2. Acetoacetyl-[acp] <=> (3R)-3-Hydroxybutanoyl-[acyl-carrier protein]. (3R)-3-Hydroxybutanoyl-[acyl-carrier protein] + NADP+ <=> Acetoacetyl-[acp] + NADPH + H+ (R04533, EC 1.1.1.100). Catalysed by 3-oxoacyl-[acyl-carrier protein] reductase: FHQ07_01240, fabG (FHQ07_03125).
3. (3R)-3-Hydroxybutanoyl-[acyl-carrier protein] <=> But-2-enoyl-[acyl-carrier protein]. (3R)-3-Hydroxybutanoyl-[acyl-carrier protein] <=> But-2-enoyl-[acyl-carrier protein] + H2O (R04428, EC 4.2.1.59). Catalysed by 3-hydroxyacyl-[acyl-carrier protein] dehydratase / trans-2-decenoyl-[acyl-carrier protein] isomerase: fabA (FHQ07_13720); 3-hydroxyacyl-[acyl-carrier-protein] dehydratase: fabZ (FHQ07_13005).
4. But-2-enoyl-[acyl-carrier protein] <=> Butyryl-[acp]. Butyryl-[acp] + NAD+ <=> But-2-enoyl-[acyl-carrier protein] + NADH + H+ (R04429, EC 1.3.1.9). Catalysed by enoyl-[acyl-carrier protein] reductase I: FHQ07_03290. Alternatively: Butyryl-[acp] + NADP+ <=> But-2-enoyl-[acyl-carrier protein] + NADPH + H+ (R04430, EC 1.3.1.10). Catalysed by enoyl-[acyl-carrier protein] reductase I: FHQ07_03290.
5. Butyryl-[acp] + Malonyl-[acyl-carrier protein] <=> 3-Oxohexanoyl-[acp]. Butyryl-[acp] + Malonyl-[acyl-carrier protein] <=> 3-Oxohexanoyl-[acp] + CO2 + Acyl-carrier protein (R04952, EC 2.3.1.179, 2.3.1.41). Catalysed by 3-oxoacyl-[acyl-carrier-protein] synthase I: fabB; 3-oxoacyl-[acyl-carrier-protein] synthase II: fabF.
6. 3-Oxohexanoyl-[acp] <=> (3R)-3-Hydroxyhexanoyl-[acyl-carrier protein]. (3R)-3-Hydroxyhexanoyl-[acyl-carrier protein] + NADP+ <=> 3-Oxohexanoyl-[acp] + NADPH + H+ (R04953, EC 1.1.1.100). Catalysed by 3-oxoacyl-[acyl-carrier protein] reductase: FHQ07_01240, fabG.
7. (3R)-3-Hydroxyhexanoyl-[acyl-carrier protein] <=> trans-Hex-2-enoyl-[acp]. (3R)-3-Hydroxyhexanoyl-[acyl-carrier protein] <=> trans-Hex-2-enoyl-[acp] + H2O (R04954, EC 4.2.1.59). Catalysed by 3-hydroxyacyl-[acyl-carrier protein] dehydratase / trans-2-decenoyl-[acyl-carrier protein] isomerase: fabA; 3-hydroxyacyl-[acyl-carrier-protein] dehydratase: fabZ.
8. trans-Hex-2-enoyl-[acp] <=> Hexanoyl-[acp]. Hexanoyl-[acp] + NAD+ <=> trans-Hex-2-enoyl-[acp] + NADH + H+ (R04955, EC 1.3.1.9). Catalysed by enoyl-[acyl-carrier protein] reductase I: FHQ07_03290. Alternatively: Hexanoyl-[acp] + NADP+ <=> trans-Hex-2-enoyl-[acp] + NADPH + H+ (R04956, EC 1.3.1.10). Catalysed by enoyl-[acyl-carrier protein] reductase I: FHQ07_03290.
9. Hexanoyl-[acp] + Malonyl-[acyl-carrier protein] <=> 3-Oxooctanoyl-[acp]. Hexanoyl-[acp] + Malonyl-[acyl-carrier protein] <=> 3-Oxooctanoyl-[acp] + CO2 + Acyl-carrier protein (R04957, EC 2.3.1.179, 2.3.1.41). Catalysed by 3-oxoacyl-[acyl-carrier-protein] synthase I: fabB; 3-oxoacyl-[acyl-carrier-protein] synthase II: fabF.
10. 3-Oxooctanoyl-[acp] <=> (3R)-3-Hydroxyoctanoyl-[acyl-carrier protein]. (3R)-3-Hydroxyoctanoyl-[acyl-carrier protein] + NADP+ <=> 3-Oxooctanoyl-[acp] + NADPH + H+ (R04536, EC 1.1.1.100). Catalysed by 3-oxoacyl-[acyl-carrier protein] reductase: FHQ07_01240, fabG.
11. (3R)-3-Hydroxyoctanoyl-[acyl-carrier protein] <=> trans-Oct-2-enoyl-[acp]. (3R)-3-Hydroxyoctanoyl-[acyl-carrier protein] <=> trans-Oct-2-enoyl-[acp] + H2O (R04537, EC 4.2.1.59). Catalysed by 3-hydroxyacyl-[acyl-carrier protein] dehydratase / trans-2-decenoyl-[acyl-carrier protein] isomerase: fabA; 3-hydroxyacyl-[acyl-carrier-protein] dehydratase: fabZ.
12. trans-Oct-2-enoyl-[acp] <=> Octanoyl-[acp]. Octanoyl-[acp] + NAD+ <=> trans-Oct-2-enoyl-[acp] + NADH + H+ (R04958, EC 1.3.1.9). Catalysed by enoyl-[acyl-carrier protein] reductase I: FHQ07_03290. Alternatively: Octanoyl-[acp] + NADP+ <=> trans-Oct-2-enoyl-[acp] + NADPH + H+ (R04959, EC 1.3.1.10). Catalysed by enoyl-[acyl-carrier protein] reductase I: FHQ07_03290.
13. Octanoyl-[acp] + Malonyl-[acyl-carrier protein] <=> 3-Oxodecanoyl-[acp]. Octanoyl-[acp] + Malonyl-[acyl-carrier protein] <=> 3-Oxodecanoyl-[acp] + CO2 + Acyl-carrier protein (R04960, EC 2.3.1.179, 2.3.1.41). Catalysed by 3-oxoacyl-[acyl-carrier-protein] synthase I: fabB; 3-oxoacyl-[acyl-carrier-protein] synthase II: fabF.
14. 3-Oxodecanoyl-[acp] <=> (3R)-3-Hydroxydecanoyl-[acyl-carrier protein]. (3R)-3-Hydroxydecanoyl-[acyl-carrier protein] + NADP+ <=> 3-Oxodecanoyl-[acp] + NADPH (R04534, EC 1.1.1.100). Catalysed by 3-oxoacyl-[acyl-carrier protein] reductase: FHQ07_01240, fabG.
15. (3R)-3-Hydroxydecanoyl-[acyl-carrier protein] <=> trans-Dec-2-enoyl-[acp]. (3R)-3-Hydroxydecanoyl-[acyl-carrier protein] <=> trans-Dec-2-enoyl-[acp] + H2O (R04535, EC 4.2.1.59). Catalysed by 3-hydroxyacyl-[acyl-carrier protein] dehydratase / trans-2-decenoyl-[acyl-carrier protein] isomerase: fabA; 3-hydroxyacyl-[acyl-carrier-protein] dehydratase: fabZ.
16. trans-Dec-2-enoyl-[acp] <=> Decanoyl-[acp]. Decanoyl-[acp] + NAD+ <=> trans-Dec-2-enoyl-[acp] + NADH + H+ (R04961, EC 1.3.1.9). Catalysed by enoyl-[acyl-carrier protein] reductase I: FHQ07_03290. Alternatively: Decanoyl-[acp] + NADP+ <=> trans-Dec-2-enoyl-[acp] + NADPH + H+ (R04962, EC 1.3.1.10). Catalysed by enoyl-[acyl-carrier protein] reductase I: FHQ07_03290.
17. Decanoyl-[acp] + Malonyl-[acyl-carrier protein] <=> 3-Oxododecanoyl-[acp]. Decanoyl-[acp] + Malonyl-[acyl-carrier protein] <=> 3-Oxododecanoyl-[acp] + CO2 + Acyl-carrier protein (R04963, EC 2.3.1.179, 2.3.1.41). Catalysed by 3-oxoacyl-[acyl-carrier-protein] synthase I: fabB; 3-oxoacyl-[acyl-carrier-protein] synthase II: fabF.
18. 3-Oxododecanoyl-[acp] <=> (3R)-3-Hydroxydodecanoyl-[acyl-carrier protein]. (3R)-3-Hydroxydodecanoyl-[acyl-carrier protein] + NADP+ <=> 3-Oxododecanoyl-[acp] + NADPH + H+ (R04964, EC 1.1.1.100). Catalysed by 3-oxoacyl-[acyl-carrier protein] reductase: FHQ07_01240, fabG.
19. (3R)-3-Hydroxydodecanoyl-[acyl-carrier protein] <=> trans-Dodec-2-enoyl-[acp]. (3R)-3-Hydroxydodecanoyl-[acyl-carrier protein] <=> trans-Dodec-2-enoyl-[acp] + H2O (R04965, EC 4.2.1.59). Catalysed by 3-hydroxyacyl-[acyl-carrier protein] dehydratase / trans-2-decenoyl-[acyl-carrier protein] isomerase: fabA; 3-hydroxyacyl-[acyl-carrier-protein] dehydratase: fabZ.
20. trans-Dodec-2-enoyl-[acp] <=> Dodecanoyl-[acyl-carrier protein]. Dodecanoyl-[acyl-carrier protein] + NAD+ <=> trans-Dodec-2-enoyl-[acp] + NADH + H+ (R04724, EC 1.3.1.9). Catalysed by enoyl-[acyl-carrier protein] reductase I: FHQ07_03290. Alternatively: Dodecanoyl-[acyl-carrier protein] + NADP+ <=> trans-Dodec-2-enoyl-[acp] + NADPH + H+ (R04725, EC 1.3.1.10). Catalysed by enoyl-[acyl-carrier protein] reductase I: FHQ07_03290.
21. Dodecanoyl-[acyl-carrier protein] + Malonyl-[acyl-carrier protein] <=> 3-Oxotetradecanoyl-[acp]. Dodecanoyl-[acyl-carrier protein] + Malonyl-[acyl-carrier protein] <=> 3-Oxotetradecanoyl-[acp] + CO2 + Acyl-carrier protein (R04726, EC 2.3.1.179, 2.3.1.41). Catalysed by 3-oxoacyl-[acyl-carrier-protein] synthase I: fabB; 3-oxoacyl-[acyl-carrier-protein] synthase II: fabF.
22. 3-Oxotetradecanoyl-[acp] <=> (3R)-3-Hydroxytetradecanoyl-[acyl-carrier protein]. (3R)-3-Hydroxytetradecanoyl-[acyl-carrier protein] + NADP+ <=> 3-Oxotetradecanoyl-[acp] + NADPH + H+ (R04566, EC 1.1.1.100). Catalysed by 3-oxoacyl-[acyl-carrier protein] reductase: FHQ07_01240, fabG.
23. (3R)-3-Hydroxytetradecanoyl-[acyl-carrier protein] <=> trans-Tetradec-2-enoyl-[acp]. (3R)-3-Hydroxytetradecanoyl-[acyl-carrier protein] <=> trans-Tetradec-2-enoyl-[acp] + H2O (R04568, EC 4.2.1.59). Catalysed by 3-hydroxyacyl-[acyl-carrier protein] dehydratase / trans-2-decenoyl-[acyl-carrier protein] isomerase: fabA; 3-hydroxyacyl-[acyl-carrier-protein] dehydratase: fabZ.
24. trans-Tetradec-2-enoyl-[acp] <=> Tetradecanoyl-[acp]. Tetradecanoyl-[acp] + NAD+ <=> trans-Tetradec-2-enoyl-[acp] + NADH + H+ (R04966, EC 1.3.1.9). Catalysed by enoyl-[acyl-carrier protein] reductase I: FHQ07_03290. Alternatively: Tetradecanoyl-[acp] + NADP+ <=> trans-Tetradec-2-enoyl-[acp] + NADPH + H+ (R04967, EC 1.3.1.10). Catalysed by enoyl-[acyl-carrier protein] reductase I: FHQ07_03290.
25. Tetradecanoyl-[acp] + Malonyl-[acyl-carrier protein] <=> 3-Oxohexadecanoyl-[acp]. Tetradecanoyl-[acp] + Malonyl-[acyl-carrier protein] <=> 3-Oxohexadecanoyl-[acp] + CO2 + Acyl-carrier protein (R04968, EC 2.3.1.179, 2.3.1.41). Catalysed by 3-oxoacyl-[acyl-carrier-protein] synthase I: fabB; 3-oxoacyl-[acyl-carrier-protein] synthase II: fabF.
26. 3-Oxohexadecanoyl-[acp] <=> (3R)-3-Hydroxypalmitoyl-[acyl-carrier protein]. (3R)-3-Hydroxypalmitoyl-[acyl-carrier protein] + NADP+ <=> 3-Oxohexadecanoyl-[acp] + NADPH + H+ (R04543, EC 1.1.1.100). Catalysed by 3-oxoacyl-[acyl-carrier protein] reductase: FHQ07_01240, fabG.
27. (3R)-3-Hydroxypalmitoyl-[acyl-carrier protein] <=> trans-Hexadec-2-enoyl-[acp]. (3R)-3-Hydroxypalmitoyl-[acyl-carrier protein] <=> trans-Hexadec-2-enoyl-[acp] + H2O (R04544, EC 4.2.1.59). Catalysed by 3-hydroxyacyl-[acyl-carrier protein] dehydratase / trans-2-decenoyl-[acyl-carrier protein] isomerase: fabA; 3-hydroxyacyl-[acyl-carrier-protein] dehydratase: fabZ.
28. trans-Hexadec-2-enoyl-[acp] <=> Hexadecanoyl-[acp]. Hexadecanoyl-[acp] + NAD+ <=> trans-Hexadec-2-enoyl-[acp] + NADH + H+ (R04969, EC 1.3.1.9). Catalysed by enoyl-[acyl-carrier protein] reductase I: FHQ07_03290. Alternatively: Hexadecanoyl-[acp] + NADP+ <=> trans-Hexadec-2-enoyl-[acp] + NADPH + H+ (R04970, EC 1.3.1.10). Catalysed by enoyl-[acyl-carrier protein] reductase I: FHQ07_03290.

Reaction sequence 2
1. Palmitoyl-CoA <=> trans-Hexadec-2-enoyl-CoA. Palmitoyl-CoA + FAD <=> trans-Hexadec-2-enoyl-CoA + FADH2 (R01279, EC 1.3.8.7, 1.3.99.-). Catalysed by acyl-CoA dehydrogenase: FHQ07_13740; acyl-CoA dehydrogenase: FHQ07_11510.
2. trans-Hexadec-2-enoyl-CoA <=> (S)-3-Hydroxyhexadecanoyl-CoA. (S)-3-Hydroxyhexadecanoyl-CoA <=> trans-Hexadec-2-enoyl-CoA + H2O (R04738, EC 4.2.1.17). Catalysed by 3-hydroxyacyl-CoA dehydrogenase / enoyl-CoA hydratase / 3-hydroxybutyryl-CoA epimerase: FHQ07_03080.
3. (S)-3-Hydroxyhexadecanoyl-CoA <=> 3-Oxopalmitoyl-CoA. (S)-3-Hydroxyhexadecanoyl-CoA + NAD+ <=> 3-Oxopalmitoyl-CoA + NADH + H+ (R04737, EC 1.1.1.35). Catalysed by 3-hydroxyacyl-CoA dehydrogenase / enoyl-CoA hydratase / 3-hydroxybutyryl-CoA epimerase: FHQ07_03080; 3-hydroxyacyl-CoA dehydrogenase: FHQ07_00645.
4. 3-Oxopalmitoyl-CoA <=> Tetradecanoyl-CoA + Acetyl-CoA. Tetradecanoyl-CoA + Acetyl-CoA <=> CoA + 3-Oxopalmitoyl-CoA (R03991, EC 2.3.1.16). Catalysed by acetyl-CoA acyltransferase: FHQ07_00640.
5. Tetradecanoyl-CoA <=> trans-Tetradec-2-enoyl-CoA. Tetradecanoyl-CoA + FAD <=> trans-Tetradec-2-enoyl-CoA + FADH2 (R03990, EC 1.3.8.7, 1.3.99.-). Catalysed by acyl-CoA dehydrogenase: FHQ07_13740; acyl-CoA dehydrogenase: FHQ07_11510.
6. trans-Tetradec-2-enoyl-CoA <=> (S)-3-Hydroxytetradecanoyl-CoA. (S)-3-Hydroxytetradecanoyl-CoA <=> trans-Tetradec-2-enoyl-CoA + H2O (R04740, EC 4.2.1.17). Catalysed by 3-hydroxyacyl-CoA dehydrogenase / enoyl-CoA hydratase / 3-hydroxybutyryl-CoA epimerase: FHQ07_03080.
7. (S)-3-Hydroxytetradecanoyl-CoA <=> 3-Oxotetradecanoyl-CoA. (S)-3-Hydroxytetradecanoyl-CoA + NAD+ <=> 3-Oxotetradecanoyl-CoA + NADH (R04739, EC 1.1.1.35). Catalysed by 3-hydroxyacyl-CoA dehydrogenase / enoyl-CoA hydratase / 3-hydroxybutyryl-CoA epimerase: FHQ07_03080; 3-hydroxyacyl-CoA dehydrogenase: FHQ07_00645.
8. 3-Oxotetradecanoyl-CoA <=> Lauroyl-CoA + Acetyl-CoA. Lauroyl-CoA + Acetyl-CoA <=> CoA + 3-Oxotetradecanoyl-CoA (R03858, EC 2.3.1.16). Catalysed by acetyl-CoA acyltransferase: FHQ07_00640.
9. Lauroyl-CoA <=> 2-trans-Dodecenoyl-CoA. Lauroyl-CoA + FAD <=> 2-trans-Dodecenoyl-CoA + FADH2 (R03857, EC 1.3.8.7, 1.3.99.-). Catalysed by acyl-CoA dehydrogenase: FHQ07_13740; acyl-CoA dehydrogenase: FHQ07_11510.
10. 2-trans-Dodecenoyl-CoA <=> (S)-3-Hydroxydodecanoyl-CoA. (S)-3-Hydroxydodecanoyl-CoA <=> 2-trans-Dodecenoyl-CoA + H2O (R04170, EC 4.2.1.17). Catalysed by 3-hydroxyacyl-CoA dehydrogenase / enoyl-CoA hydratase / 3-hydroxybutyryl-CoA epimerase: FHQ07_03080.
11. (S)-3-Hydroxydodecanoyl-CoA <=> 3-Oxododecanoyl-CoA. (S)-3-Hydroxydodecanoyl-CoA + NAD+ <=> 3-Oxododecanoyl-CoA + NADH + H+ (R04741, EC 1.1.1.35). Catalysed by 3-hydroxyacyl-CoA dehydrogenase / enoyl-CoA hydratase / 3-hydroxybutyryl-CoA epimerase: FHQ07_03080; 3-hydroxyacyl-CoA dehydrogenase: FHQ07_00645.
12. 3-Oxododecanoyl-CoA <=> Decanoyl-CoA + Acetyl-CoA. Decanoyl-CoA + Acetyl-CoA <=> CoA + 3-Oxododecanoyl-CoA (R04742, EC 2.3.1.16). Catalysed by acetyl-CoA acyltransferase: FHQ07_00640.
13. Decanoyl-CoA <=> trans-Dec-2-enoyl-CoA. Decanoyl-CoA + FAD <=> trans-Dec-2-enoyl-CoA + FADH2 (R04754, EC 1.3.8.7, 1.3.99.-). Catalysed by acyl-CoA dehydrogenase: FHQ07_13740; acyl-CoA dehydrogenase: FHQ07_11510.
14. trans-Dec-2-enoyl-CoA <=> (S)-Hydroxydecanoyl-CoA. (S)-Hydroxydecanoyl-CoA <=> trans-Dec-2-enoyl-CoA + H2O (R04744, EC 4.2.1.17). Catalysed by 3-hydroxyacyl-CoA dehydrogenase / enoyl-CoA hydratase / 3-hydroxybutyryl-CoA epimerase: FHQ07_03080.
15. (S)-Hydroxydecanoyl-CoA <=> 3-Oxodecanoyl-CoA. (S)-Hydroxydecanoyl-CoA + NAD+ <=> 3-Oxodecanoyl-CoA + NADH + H+ (R04743, EC 1.1.1.35). Catalysed by 3-hydroxyacyl-CoA dehydrogenase: FHQ07_00645.
16. 3-Oxodecanoyl-CoA <=> Octanoyl-CoA + Acetyl-CoA. Octanoyl-CoA + Acetyl-CoA <=> CoA + 3-Oxodecanoyl-CoA (R03778, EC 2.3.1.16). Catalysed by acetyl-CoA acyltransferase: FHQ07_00640.
17. Octanoyl-CoA <=> trans-Oct-2-enoyl-CoA. Octanoyl-CoA + FAD <=> trans-Oct-2-enoyl-CoA + FADH2 (R03777, EC 1.3.8.7, 1.3.99.-). Catalysed by acyl-CoA dehydrogenase: FHQ07_13740; acyl-CoA dehydrogenase: FHQ07_11510.
18. trans-Oct-2-enoyl-CoA <=> (S)-3-Hydroxyoctanoyl-CoA. (S)-3-Hydroxyoctanoyl-CoA <=> trans-Oct-2-enoyl-CoA + H2O (R04746, EC 4.2.1.17). Catalysed by 3-hydroxyacyl-CoA dehydrogenase / enoyl-CoA hydratase / 3-hydroxybutyryl-CoA epimerase: FHQ07_03080.
19. (S)-3-Hydroxyoctanoyl-CoA <=> 3-Oxooctanoyl-CoA. (S)-3-Hydroxyoctanoyl-CoA + NAD+ <=> 3-Oxooctanoyl-CoA + NADH + H+ (R04745, EC 1.1.1.35). Catalysed by 3-hydroxyacyl-CoA dehydrogenase / enoyl-CoA hydratase / 3-hydroxybutyryl-CoA epimerase: FHQ07_03080; 3-hydroxyacyl-CoA dehydrogenase: FHQ07_00645.
20. 3-Oxooctanoyl-CoA <=> Hexanoyl-CoA + Acetyl-CoA. Hexanoyl-CoA + Acetyl-CoA <=> CoA + 3-Oxooctanoyl-CoA (R04747, EC 2.3.1.16). Catalysed by acetyl-CoA acyltransferase: FHQ07_00640.
21. Hexanoyl-CoA <=> trans-Hex-2-enoyl-CoA. Hexanoyl-CoA + FAD <=> trans-Hex-2-enoyl-CoA + FADH2 (R04751, EC 1.3.8.7, 1.3.99.-). Catalysed by acyl-CoA dehydrogenase: FHQ07_13740; acyl-CoA dehydrogenase: FHQ07_11510.
22. trans-Hex-2-enoyl-CoA <=> (S)-Hydroxyhexanoyl-CoA. (S)-Hydroxyhexanoyl-CoA <=> trans-Hex-2-enoyl-CoA + H2O (R04749, EC 4.2.1.17). Catalysed by 3-hydroxyacyl-CoA dehydrogenase / enoyl-CoA hydratase / 3-hydroxybutyryl-CoA epimerase: FHQ07_03080.
23. (S)-Hydroxyhexanoyl-CoA <=> 3-Oxohexanoyl-CoA. (S)-Hydroxyhexanoyl-CoA + NAD+ <=> 3-Oxohexanoyl-CoA + NADH + H+ (R04748, EC 1.1.1.35). Catalysed by 3-hydroxyacyl-CoA dehydrogenase / enoyl-CoA hydratase / 3-hydroxybutyryl-CoA epimerase: FHQ07_03080; 3-hydroxyacyl-CoA dehydrogenase: FHQ07_00645.
24. 3-Oxohexanoyl-CoA <=> Butanoyl-CoA + Acetyl-CoA. Acetyl-CoA + Butanoyl-CoA <=> CoA + 3-Oxohexanoyl-CoA (R01177, EC 2.3.1.16, 2.3.1.9). Catalysed by acetyl-CoA C-acetyltransferase: FHQ07_02280, FHQ07_08040; acetyl-CoA acyltransferase: FHQ07_00640.
25. Butanoyl-CoA <=> Crotonoyl-CoA. Butanoyl-CoA + FAD <=> FADH2 + Crotonoyl-CoA (R01175, EC 1.3.8.7, 1.3.99.-). Catalysed by acyl-CoA dehydrogenase: FHQ07_13740; acyl-CoA dehydrogenase: FHQ07_11510.
26. Crotonoyl-CoA <=> (S)-3-Hydroxybutanoyl-CoA. (S)-3-Hydroxybutanoyl-CoA <=> Crotonoyl-CoA + H2O (R03026, EC 4.2.1.150, 4.2.1.17). Catalysed by short-chain-enoyl-CoA hydratase: FHQ07_13405; 3-hydroxyacyl-CoA dehydrogenase / enoyl-CoA hydratase / 3-hydroxybutyryl-CoA epimerase: FHQ07_03080.
27. (S)-3-Hydroxybutanoyl-CoA <=> Acetoacetyl-CoA. (S)-3-Hydroxybutanoyl-CoA + NAD+ <=> Acetoacetyl-CoA + NADH + H+ (R01975, EC 1.1.1.35). Catalysed by 3-hydroxyacyl-CoA dehydrogenase / enoyl-CoA hydratase / 3-hydroxybutyryl-CoA epimerase: FHQ07_03080; 3-hydroxyacyl-CoA dehydrogenase: FHQ07_00645.
28. Acetoacetyl-CoA <=> Acetyl-CoA. 2 Acetyl-CoA <=> CoA + Acetoacetyl-CoA (R00238, EC 2.3.1.16, 2.3.1.9). Catalysed by acetyl-CoA C-acetyltransferase: FHQ07_02280, FHQ07_08040; acetyl-CoA acyltransferase: FHQ07_00640.

Reaction sequence 3
1. Acetyl-CoA + Oxaloacetate <=> Citrate. Citrate + CoA <=> Acetyl-CoA + H2O + Oxaloacetate (R00351, EC 2.3.3.1, 2.3.3.5). Catalysed by citrate synthase: FHQ07_11065; 2-methylcitrate synthase: prpC (FHQ07_04655).
2. Citrate <=> Isocitrate. Citrate <=> cis-Aconitate + H2O (R01325, EC 4.2.1.3). Catalysed by aconitate hydratase 2 / 2-methylisocitrate dehydratase: acnB (FHQ07_00910); aconitate hydratase A / 2-methylisocitrate dehydratase: acnA (FHQ07_00925). Then: Isocitrate <=> cis-Aconitate + H2O (R01900, EC 4.2.1.3). Catalysed by aconitate hydratase 2 / 2-methylisocitrate dehydratase: acnB; aconitate hydratase A / 2-methylisocitrate dehydratase: acnA. Alternatively: Citrate <=> Isocitrate (R01324, EC 4.2.1.3). Catalysed by aconitate hydratase 2 / 2-methylisocitrate dehydratase: acnB; aconitate hydratase A / 2-methylisocitrate dehydratase: acnA.
3. Isocitrate <=> 2-Oxoglutarate. Isocitrate + NADP+ <=> Oxalosuccinate + NADPH + H+ (R01899, EC 1.1.1.42). Catalysed by isocitrate dehydrogenase: FHQ07_08705. Then: Oxalosuccinate <=> 2-Oxoglutarate + CO2 (R00268, EC 1.1.1.42). Catalysed by isocitrate dehydrogenase: FHQ07_08705. Alternatively: Isocitrate + NADP+ <=> 2-Oxoglutarate + CO2 + NADPH + H+ (R00267, EC 1.1.1.42). Catalysed by isocitrate dehydrogenase: FHQ07_08705. Alternatively: Isocitrate + NAD+ <=> 2-Oxoglutarate + CO2 + NADH + H+ (R00709, EC 1.1.1.41). Catalysed by isocitrate dehydrogenase (NAD+): FHQ07_03365.
4. 2-Oxoglutarate + Enzyme N6-(lipoyl)lysine => [Dihydrolipoyllysine-residue succinyltransferase] S-succinyldihydrolipoyllysine. 2-Oxoglutarate + Thiamin diphosphate <=> 3-Carboxy-1-hydroxypropyl-ThPP + CO2 (R00621, EC 1.2.4.2). Catalysed by 2-oxoglutarate dehydrogenase E1 component: FHQ07_01425. Then: 3-Carboxy-1-hydroxypropyl-ThPP + Enzyme N6-(lipoyl)lysine <=> [Dihydrolipoyllysine-residue succinyltransferase] S-succinyldihydrolipoyllysine + Thiamin diphosphate (R03316, EC 1.2.4.2). Catalysed by 2-oxoglutarate dehydrogenase E1 component: FHQ07_01425. Alternatively: 2-Oxoglutarate + Enzyme N6-(lipoyl)lysine <=> [Dihydrolipoyllysine-residue succinyltransferase] S-succinyldihydrolipoyllysine + CO2 (R01700, EC 1.2.4.2). Catalysed by 2-oxoglutarate dehydrogenase E1 component: FHQ07_01425.
5. [Dihydrolipoyllysine-residue succinyltransferase] S-succinyldihydrolipoyllysine => Succinyl-CoA + Enzyme N6-(dihydrolipoyl)lysine. Succinyl-CoA + Enzyme N6-(dihydrolipoyl)lysine <=> CoA + [Dihydrolipoyllysine-residue succinyltransferase] S-succinyldihydrolipoyllysine (R02570, EC 2.3.1.61). Catalysed by 2-oxoglutarate dehydrogenase E2 component (dihydrolipoamide succinyltransferase): sucB (FHQ07_01430).
6. Enzyme N6-(dihydrolipoyl)lysine <=> Enzyme N6-(lipoyl)lysine. Enzyme N6-(dihydrolipoyl)lysine + NAD+ <=> Enzyme N6-(lipoyl)lysine + NADH + H+ (R07618, EC 1.8.1.4). Catalysed by dihydrolipoyl dehydrogenase: lpdA (FHQ07_01435), lpdA (FHQ07_10140).
7. Succinyl-CoA <=> Succinate. ATP + Succinate + CoA <=> ADP + Orthophosphate + Succinyl-CoA (R00405, EC 6.2.1.5). Catalysed by succinyl-CoA synthetase alpha subunit: sucD (FHQ07_05655); succinyl-CoA synthetase beta subunit: sucC (FHQ07_05660).
8. Succinate <=> Fumarate. Quinone + Succinate <=> Hydroquinone + Fumarate (R02164, EC 1.3.5.1). Catalysed by succinate dehydrogenase flavoprotein subunit: FHQ07_00080; succinate dehydrogenase iron-sulfur subunit: FHQ07_00085; succinate dehydrogenase cytochrome b subunit: sdhC (FHQ07_00070); succinate dehydrogenase membrane anchor subunit: sdhD (FHQ07_00075).
9. Fumarate <=> (S)-Malate. (S)-Malate <=> Fumarate + H2O (R01082, EC 4.2.1.2). Catalysed by fumarate hydratase, class I: FHQ07_14205; fumarate hydratase, class II: FHQ07_01400.
10. (S)-Malate <=> Oxaloacetate. (S)-Malate + NAD+ <=> Oxaloacetate + NADH + H+ (R00342, EC 1.1.1.37). Catalysed by malate dehydrogenase: FHQ07_04670.

Reaction sequence 4 (genes listed for only part of it)
1. GTP <=> Formamidopyrimidine nucleoside triphosphate. GTP + H2O <=> Formamidopyrimidine nucleoside triphosphate (R00428, EC 3.5.4.16). Catalysed by GTP cyclohydrolase IA: folE (FHQ07_08300); GTP cyclohydrolase IB: FHQ07_02640.
2. Formamidopyrimidine nucleoside triphosphate <=> 2,5-Diaminopyrimidine nucleoside triphosphate. Formamidopyrimidine nucleoside triphosphate + H2O <=> 2,5-Diaminopyrimidine nucleoside triphosphate + Formate (R05046, EC 3.5.4.16). Catalysed by GTP cyclohydrolase IA: folE; GTP cyclohydrolase IB: FHQ07_02640.
3. 2,5-Diaminopyrimidine nucleoside triphosphate <=> 2,5-Diamino-6-(5'-triphosphoryl-3',4'-trihydroxy-2'-oxopentyl)-amino-4-oxopyrimidine (R05048, EC 3.5.4.16). Catalysed by GTP cyclohydrolase IA: folE; GTP cyclohydrolase IB: FHQ07_02640.
4. 2,5-Diamino-6-(5'-triphosphoryl-3',4'-trihydroxy-2'-oxopentyl)-amino-4-oxopyrimidine <=> 7,8-Dihydroneopterin 3'-triphosphate. 7,8-Dihydroneopterin 3'-triphosphate + H2O <=> 2,5-Diamino-6-(5'-triphosphoryl-3',4'-trihydroxy-2'-oxopentyl)-amino-4-oxopyrimidine (R04639, EC 3.5.4.16). Catalysed by GTP cyclohydrolase IA: folE; GTP cyclohydrolase IB: FHQ07_02640.
5. 7,8-Dihydroneopterin 3'-triphosphate <=> Dihydroneopterin phosphate. Reaction R04638. No gene is listed for this step.
6. Dihydroneopterin phosphate <=> 7,8-Dihydroneopterin. Reaction R04621. No gene is listed for this step.
* Alternative to steps 5-6: 7,8-Dihydroneopterin 3'-triphosphate <=> 7,8-Dihydroneopterin. 7,8-Dihydroneopterin 3'-triphosphate + 3 H2O <=> 7,8-Dihydroneopterin + 3 Orthophosphate (R04620, EC 3.1.3.1). Catalysed by alkaline phosphatase: FHQ07_04260; alkaline phosphatase D: FHQ07_02210.
7. 7,8-Dihydroneopterin <=> 6-(Hydroxymethyl)-7,8-dihydropterin. 7,8-Dihydroneopterin <=> Glycolaldehyde + 6-(Hydroxymethyl)-7,8-dihydropterin (R03504, EC 4.1.2.25). Catalysed by 7,8-dihydroneopterin aldolase/epimerase/oxygenase: folB (FHQ07_09710).
8. 6-(Hydroxymethyl)-7,8-dihydropterin <=> 6-Hydroxymethyl-7,8-dihydropterin diphosphate. ATP + 6-(Hydroxymethyl)-7,8-dihydropterin <=> AMP + 6-Hydroxymethyl-7,8-dihydropterin diphosphate (R03503, EC 2.7.6.3). Catalysed by 2-amino-4-hydroxy-6-hydroxymethyldihydropteridine diphosphokinase: folK (FHQ07_09715), folK (FHQ07_13815).
9. From the product of step 7: 6-(Hydroxymethyl)-7,8-dihydropterin <=> Dihydropteroate. 6-(Hydroxymethyl)-7,8-dihydropterin + 4-Aminobenzoate <=> Dihydropteroate + H2O (R03066, EC 2.5.1.15). Catalysed by dihydropteroate synthase: folP (FHQ07_04105); dihydropteroate synthase type 2: sul2 (FHQ07_00750).
10. From the product of step 8: 6-Hydroxymethyl-7,8-dihydropterin diphosphate <=> Dihydropteroate. 6-Hydroxymethyl-7,8-dihydropterin diphosphate + 4-Aminobenzoate <=> Diphosphate + Dihydropteroate (R03067, EC 2.5.1.15). Catalysed by dihydropteroate synthase: folP; dihydropteroate synthase type 2: sul2.
11. Dihydropteroate <=> Dihydrofolate. ATP + Dihydropteroate + L-Glutamate <=> ADP + Orthophosphate + Dihydrofolate (R02237, EC 6.3.2.12, 6.3.2.17). Catalysed by dihydrofolate synthase / folylpolyglutamate synthase: folC (FHQ07_04585).
12. Dihydrofolate <=> Tetrahydrofolate. Tetrahydrofolate + NAD+ <=> Dihydrofolate + NADH + H+ (R00936, EC 1.5.1.3). Catalysed by dihydrofolate reductase: FHQ07_05285. Alternatively: Tetrahydrofolate + NADP+ <=> Dihydrofolate + NADPH + H+ (R00939, EC 1.5.1.3). Catalysed by dihydrofolate reductase: FHQ07_05285.

Reaction sequence 5
1. Pyruvate <=> (S)-2-Acetolactate. (S)-2-Acetolactate + CO2 <=> 2 Pyruvate (R00226, EC 2.2.1.6). Catalysed by acetolactate synthase I/II/III large subunit: FHQ07_10725; acetolactate synthase II small subunit: FHQ07_10720.
2. (S)-2-Acetolactate <=> 3-Hydroxy-3-methyl-2-oxobutanoic acid (R05071, EC 1.1.1.86). Catalysed by ketol-acid reductoisomerase: ilvC (FHQ07_10730).
3. 3-Hydroxy-3-methyl-2-oxobutanoic acid => (R)-2,3-Dihydroxy-3-methylbutanoate. (R)-2,3-Dihydroxy-3-methylbutanoate + NADP+ <=> 3-Hydroxy-3-methyl-2-oxobutanoic acid + NADPH + H+ (R04440, EC 1.1.1.86). Catalysed by ketol-acid reductoisomerase: ilvC.
* Alternative to steps 2-3: (S)-2-Acetolactate => (R)-2,3-Dihydroxy-3-methylbutanoate. (R)-2,3-Dihydroxy-3-methylbutanoate + NADP+ <=> (S)-2-Acetolactate + NADPH + H+ (R04439, EC 1.1.1.86). Catalysed by ketol-acid reductoisomerase: ilvC.
4. (R)-2,3-Dihydroxy-3-methylbutanoate <=> 3-Methyl-2-oxobutanoic acid. (R)-2,3-Dihydroxy-3-methylbutanoate <=> 3-Methyl-2-oxobutanoic acid + H2O (R04441, EC 4.2.1.9). Catalysed by dihydroxy-acid dehydratase: ilvD (FHQ07_10735).
5. 3-Methyl-2-oxobutanoic acid <=> L-Valine. L-Valine + 2-Oxoglutarate <=> 3-Methyl-2-oxobutanoic acid + L-Glutamate (R01214, EC 2.6.1.42). Catalysed by branched-chain amino acid aminotransferase: FHQ07_10715, FHQ07_11340, FHQ07_12045.
6. New starting compound: 2-Oxobutanoate <=> (S)-2-Aceto-2-hydroxybutanoate. Pyruvate + 2-Oxobutanoate <=> (S)-2-Aceto-2-hydroxybutanoate + CO2 (R08648, EC 2.2.1.6). Catalysed by acetolactate synthase I/II/III large subunit: FHQ07_10725; acetolactate synthase II small subunit: FHQ07_10720.
7. (S)-2-Aceto-2-hydroxybutanoate <=> (R)-3-Hydroxy-3-methyl-2-oxopentanoate (R05069, EC 1.1.1.86). Catalysed by ketol-acid reductoisomerase: ilvC.
8. (R)-3-Hydroxy-3-methyl-2-oxopentanoate => (R)-2,3-Dihydroxy-3-methylpentanoate. (R)-2,3-Dihydroxy-3-methylpentanoate + NADP+ <=> (R)-3-Hydroxy-3-methyl-2-oxopentanoate + NADPH + H+ (R05068, EC 1.1.1.86). Catalysed by ketol-acid reductoisomerase: ilvC.
9. (R)-2,3-Dihydroxy-3-methylpentanoate <=> (S)-3-Methyl-2-oxopentanoic acid. (R)-2,3-Dihydroxy-3-methylpentanoate <=> (S)-3-Methyl-2-oxopentanoic acid + H2O (R05070, EC 4.2.1.9). Catalysed by dihydroxy-acid dehydratase: ilvD.
10. (S)-3-Methyl-2-oxopentanoic acid <=> L-Isoleucine. L-Isoleucine + 2-Oxoglutarate <=> (S)-3-Methyl-2-oxopentanoic acid + L-Glutamate (R02199, EC 2.6.1.42). Catalysed by branched-chain amino acid aminotransferase: FHQ07_10715, FHQ07_11340, FHQ07_12045.

Reaction sequence 6
1. L-Glutamate <=> L-Glutamyl-tRNA(Glu). tRNA(Glu) + L-Glutamate + ATP <=> L-Glutamyl-tRNA(Glu) + Diphosphate + AMP (R05578, EC 6.1.1.17). Catalysed by glutamyl-tRNA synthetase: gltX (FHQ07_04555).
2. L-Glutamyl-tRNA(Glu) <=> (S)-4-Amino-5-oxopentanoate. L-Glutamyl-tRNA(Glu) + NADPH + H+ <=> (S)-4-Amino-5-oxopentanoate + tRNA(Glu) + NADP+ (R04109, EC 1.2.1.70). Catalysed by glutamyl-tRNA reductase: FHQ07_04990.
3. (S)-4-Amino-5-oxopentanoate <=> 5-Aminolevulinate. 5-Aminolevulinate <=> (S)-4-Amino-5-oxopentanoate (R02272, EC 5.4.3.8). Catalysed by glutamate-1-semialdehyde 2,1-aminomutase: hemL (FHQ07_10870).
4. 5-Aminolevulinate <=> Porphobilinogen. 2 5-Aminolevulinate <=> Porphobilinogen + 2 H2O (R00036, EC 4.2.1.24). Catalysed by porphobilinogen synthase: hemB (FHQ07_09150).
5. Porphobilinogen <=> Hydroxymethylbilane. 4 Porphobilinogen + H2O <=> Hydroxymethylbilane + 4 Ammonia (R00084, EC 2.5.1.61). Catalysed by hydroxymethylbilane synthase: hemC (FHQ07_07620).
6. Hydroxymethylbilane <=> Uroporphyrinogen III. Hydroxymethylbilane <=> Uroporphyrinogen III + H2O (R03165, EC 4.2.1.75). Catalysed by uroporphyrinogen-III synthase: FHQ07_09215.
7. Uroporphyrinogen III <=> Coproporphyrinogen III. Uroporphyrinogen III <=> Coproporphyrinogen III + 4 CO2 (R03197, EC 4.1.1.37). Catalysed by uroporphyrinogen decarboxylase: FHQ07_11675.
8. Coproporphyrinogen III <=> Protoporphyrinogen IX. Coproporphyrinogen III + Oxygen <=> Protoporphyrinogen IX + 2 CO2 + 2 H2O (R03220, EC 1.3.3.3). Catalysed by coproporphyrinogen III oxidase: hemF (FHQ07_09200). Alternatively: Coproporphyrinogen III + 2 S-Adenosyl-L-methionine <=> Protoporphyrinogen IX + 2 CO2 + 2 L-Methionine + 2 5'-Deoxyadenosine (R06895, EC 1.3.98.3). Catalysed by oxygen-independent coproporphyrinogen III oxidase: FHQ07_07115, hemN (FHQ07_13205).
9. Protoporphyrinogen IX <=> Protoporphyrin. Protoporphyrinogen IX + 3 Acceptor <=> Protoporphyrin + 3 Reduced acceptor (R12605, EC 1.3.99.-). Catalysed by protoporphyrinogen IX oxidase: FHQ07_04265.
10. Protoporphyrin <=> Heme. Protoporphyrin + Fe2+ <=> Heme + 2 H+ (R00310, EC 4.98.1.1). Catalysed by protoporphyrin/coproporphyrin ferrochelatase: FHQ07_08925.

Reaction sequence 7
1. 5-Phospho-alpha-D-ribose 1-diphosphate <=> 1-(5-Phospho-D-ribosyl)-ATP. 1-(5-Phospho-D-ribosyl)-ATP + Diphosphate <=> ATP + 5-Phospho-alpha-D-ribose 1-diphosphate (R01071, EC 2.4.2.17). Catalysed by ATP phosphoribosyltransferase: FHQ07_02730.
2. 1-(5-Phospho-D-ribosyl)-ATP <=> Phosphoribosyl-AMP. 1-(5-Phospho-D-ribosyl)-ATP + H2O <=> Phosphoribosyl-AMP + Diphosphate (R04035, EC 3.6.1.31). Catalysed by phosphoribosyl-AMP cyclohydrolase / phosphoribosyl-ATP pyrophosphohydrolase: FHQ07_02695.
3. Phosphoribosyl-AMP <=> 5-(5-Phospho-D-ribosylaminoformimino)-1-(5-phosphoribosyl)-imidazole-4-carboxamide. Phosphoribosyl-AMP + H2O <=> 5-(5-Phospho-D-ribosylaminoformimino)-1-(5-phosphoribosyl)-imidazole-4-carboxamide (R04037, EC 3.5.4.19). Catalysed by phosphoribosyl-AMP cyclohydrolase / phosphoribosyl-ATP pyrophosphohydrolase: FHQ07_02695.
4. 5-(5-Phospho-D-ribosylaminoformimino)-1-(5-phosphoribosyl)-imidazole-4-carboxamide <=> N-(5'-Phospho-D-1'-ribulosylformimino)-5-amino-1-(5''-phospho-D-ribosyl)-4-imidazolecarboxamide (R04640, EC 5.3.1.16). Catalysed by phosphoribosylformimino-5-aminoimidazole carboxamide ribotide isomerase: FHQ07_02705.

The pathway described above: Metabolic pathways - Thermomonas aquatica
KEGG pathway thes01100
Class: Pathway map
